Nostoc-punctiforme (paromita98/RECONSTRUCTION-OF-GENOME-SCALE-METABOLIC-MODEL): adenosine nucleotides degradation I
Organism: Nostoc punctiforme
31 reactions and 4 genes.

1. Adenosine 5'-monophosphate phosphohydrolase, EC 3.1.3.5
   H2O + AMP => Phosphate + Adenosine  (cytosol)
   Genes: NC_010628_1_1111771_1112565
   KEGG R00183; MetaNetX MNXR102037

2. Adenosine ribohydrolase, EC 3.2.2.1
   H2O + Adenosine => Adenine + D-Ribose  (cytosol)
   Genes: NC_010628_1_8201273_8200374
   KEGG R01245; MetaNetX MNXR95459

3. Xanthosine ribohydrolase, EC 3.2.2.1
   H2O + Xanthosine <=> D-Ribose + XAN  (cytosol)
   Genes: NC_010628_1_8201273_8200374
   KEGG R02143; MetaNetX MNXR105245

4. N-D-ribosylpurine ribohydrolase, EC 3.2.2.1
   H2O + Nebularine <=> D-Ribose + Purine  (cytosol)
   Genes: NC_010628_1_8201273_8200374
   KEGG R02341; MetaNetX MNXR107451

5. N-D-ribosylpurine ribohydrolase, EC 3.2.2.1
   H2O + Nebularine <=> Purine + beta-D-Ribofuranose  (cytosol)
   Genes: NC_010628_1_8201273_8200374

6. Adenosine ribohydrolase, EC 3.2.2.1
   H2O + Adenosine <=> Adenine + beta-D-Ribofuranose  (cytosol)
   Genes: NC_010628_1_8201273_8200374

7. Guanosine ribohydrolase, EC 3.2.2.1
   H2O + Guanosine <=> Guanine + beta-D-Ribofuranose  (cytosol)
   Genes: NC_010628_1_8201273_8200374

8. Inosine ribohydrolase, EC 3.2.2.1
   H2O + Inosine <=> HYXN + beta-D-Ribofuranose  (cytosol)
   Genes: NC_010628_1_8201273_8200374

9. hypoxanthine:NAD+ oxidoreductase, EC 1.17.1.4, 1.1.1.204
   H2O + NAD + HYXN <=> H+ + NADH + XAN  (cytosol)
   Genes: NC_010628_1_2770866_2773025 or NC_010628_1_6226925_6229099
   KEGG R01768; MetaNetX MNXR100747

10. xanthine:NAD+ oxidoreductase, EC 1.17.1.4, 1.1.1.204
   H2O + NAD + XAN <=> H+ + NADH + Urate  (cytosol)
   Genes: NC_010628_1_2770866_2773025 or NC_010628_1_6226925_6229099
   KEGG R02103; MetaNetX MNXR105225

11. Xanthosine ribohydrolase, EC 3.2.2.1
   H2O + Xanthosine <=> XAN + beta-D-Ribofuranose  (cytosol)
   Genes: NC_010628_1_8201273_8200374

12. Cytidine-5'-monophosphate phosphohydrolase, EC 3.1.3.5
   H2O + CMP => Phosphate + Cytidine  (cytosol)
   Genes: NC_010628_1_1111771_1112565
   KEGG R00511; MetaNetX MNXR102034

13. Uridine 5'-monophosphate phosphohydrolase, EC 3.1.3.5
   H2O + UMP => Phosphate + Uridine  (cytosol)
   Genes: NC_010628_1_1111771_1112565
   KEGG R00963; MetaNetX MNXR102032

14. Inosine 5'-monophosphate phosphohydrolase, EC 3.1.3.5
   H2O + IMP => Phosphate + Inosine  (cytosol)
   Genes: NC_010628_1_1111771_1112565
   KEGG R01126; MetaNetX MNXR102030

15. Inosine ribohydrolase, EC 3.2.2.1
   H2O + Inosine => D-Ribose + HYXN  (cytosol)
   Genes: NC_010628_1_8201273_8200374
   KEGG R01770; MetaNetX MNXR100844

16. IMP:NAD+ oxidoreductase, EC 1.1.1.205, 1.2.1.14
   H2O + NAD + IMP <=> H+ + NADH + XMP  (cytosol)
   KEGG R01130; MetaNetX MNXR100830

17. Xanthosine 5'-phosphate phosphohydrolase, EC 3.1.3.5
   H2O + XMP => Phosphate + Xanthosine  (cytosol)
   Genes: NC_010628_1_1111771_1112565
   KEGG R02719; MetaNetX MNXR102029

18. Guanosine 5'-monophosphate phosphohydrolase, EC 3.1.3.5
   H2O + GMP => Phosphate + Guanosine  (cytosol)
   Genes: NC_010628_1_1111771_1112565
   KEGG R01227; MetaNetX MNXR100381

19. Guanosine ribohydrolase, EC 3.2.2.1
   H2O + Guanosine => D-Ribose + Guanine  (cytosol)
   Genes: NC_010628_1_8201273_8200374
   KEGG R01677; MetaNetX MNXR100392

20. Thymidylate 5'-phosphohydrolase, EC 3.1.3.5
   H2O + dTMP => Phosphate + Thymidine  (cytosol)
   Genes: NC_010628_1_1111771_1112565
   KEGG R01569; MetaNetX MNXR102035

21. 2'-Deoxycytidine 5'-monophosphate phosphohydrolase, EC 3.1.3.5
   H2O + dCMP => Phosphate + Deoxycytidine  (cytosol)
   Genes: NC_010628_1_1111771_1112565
   KEGG R01664; MetaNetX MNXR102033

22. 2'-Deoxyguanosine 5'-monophosphate phosphohydrolase, EC 3.1.3.5
   H2O + dGMP => Phosphate + Deoxyguanosine  (cytosol)
   Genes: NC_010628_1_1111771_1112565
   KEGG R01968; MetaNetX MNXR102038

23. 2'-Deoxyadenosine 5'-monophosphate phosphohydrolase, EC 3.1.3.5
   H2O + dAMP => Phosphate + Deoxyadenosine  (cytosol)
   Genes: NC_010628_1_1111771_1112565
   KEGG R02088; MetaNetX MNXR102036

24. 2'-Deoxyuridine 5'-monophosphate phosphohydrolase, EC 3.1.3.5
   H2O + dUMP => Phosphate + Deoxyuridine  (cytosol)
   Genes: NC_010628_1_1111771_1112565
   KEGG R02102; MetaNetX MNXR102028

25. Nicotinamide ribonucleotide phosphohydrolase, EC 3.1.3.5
   H2O + Nicotinamide ribonucleotide => Phosphate + N-Ribosylnicotinamide  (cytosol)
   Genes: NC_010628_1_1111771_1112565
   KEGG R02323; MetaNetX MNXR101970

26. N-Ribosylnicotinamide ribohydrolase, EC 3.2.2.1
   H2O + N-Ribosylnicotinamide => H+ + D-Ribose + Nicotinamide  (cytosol)
   Genes: NC_010628_1_8201273_8200374
   KEGG R01273; MetaNetX MNXR106899

27. N-ribosylnicotinamide ribohydrolase, EC 3.2.2.1
   H2O + N-Ribosylnicotinamide => H+ + Nicotinamide + beta-D-Ribofuranose  (cytosol)
   Genes: NC_010628_1_8201273_8200374

28. Nicotinate D-ribonucleotide phosphohydrolase, EC 3.1.3.5
   H2O + Nicotinate ribonucleotide => Phosphate + Nicotinate D-ribonucleoside  (cytosol)
   Genes: NC_010628_1_1111771_1112565
   KEGG R03346; MetaNetX MNXR102027

29. 5'-ribonucleotide phosphohydrolase, EC 3.1.3.5
   H2O + 5'-Ribonucleotide => Phosphate + H+ + Ribonucleoside  (cytosol)
   Genes: NC_010628_1_1111771_1112565
   KEGG R07297; MetaNetX MNXR110972

30. 5'-nucleotidase (dIMP), EC 3.1.3.5
   H2O + dIMP => Phosphate + Deoxyinosine  (cytosol)
   Genes: NC_010628_1_1111771_1112565

31. 6-thioinosine 5'-monophosphate:NAD+ oxidoreductase, EC 1.1.1.205, 1.2.1.14
   H2O + NAD + 6-Thioinosine 5'-monophosphate <=> H+ + NADH + 6-Thioxanthine 5'-monophosphate  (cytosol)
   KEGG R08240; MetaNetX MNXR95106

Genes: NC_010628_1_1111771_1112565, NC_010628_1_8201273_8200374, NC_010628_1_2770866_2773025, NC_010628_1_6226925_6229099